One subsystem of AGORA2 Acinetobacter baumannii AB210, a genome-scale metabolic model of Acinetobacter baumannii AB210, version 2.01: 24 reactions and 21 genes.

- chorismate + L-glutamine → 4-amino-4-deoxychorismate + L-glutamate in the cytosol. 4-amino-4-deoxychorismate synthase (EC 2.6.1.85), encoded by 886886.3.309_22.peg or 886886.3.3432_21.peg.
- 4-amino-4-deoxychorismate → 4-Aminobenzoate + proton + Pyruvate in the cytosol. 4-aminobenzoate synthase (EC 4.1.3.38), encoded by 886886.3.167.peg.
- 2-Amino-4-hydroxy-6-hydroxymethyl-7,8-dihydropteridine + 4-Aminobenzoate → Dihydropteroate + Water in the cytosol. dihydropteroate synthase (EC 2.5.1.15), encoded by AB210_RS07065.
- ATP + Dihydropteroate + L-glutamate → ADP + 7,8-Dihydrofolate + proton + hydrogenphosphate in the cytosol. dihydrofolate synthase (EC 6.3.2.12), encoded by 886886.3.2968_11_19.peg.
- 7,8-Dihydrofolate + Nicotinamide adenine dinucleotide phosphate ⇌ Folate + Nicotinamide adenine dinucleotide phosphate - reduced in the cytosol. dihydrofolate reductase (EC 1.5.1.3), encoded by AB210_RS22590.
- 7,8-Dihydrofolate + proton + Nicotinamide adenine dinucleotide phosphate - reduced ⇌ Nicotinamide adenine dinucleotide phosphate + 5,6,7,8-Tetrahydrofolate in the cytosol. Dihydrofolate Reductase (EC 1.5.1.3), encoded by 886886.3.2930_12.peg or 886886.3.3537_12.peg.
- ATP + L-glutamate + 5,6,7,8-Tetrahydrofolate → ADP + proton + hydrogenphosphate + Tetrahydrofolyl-[Glu](2) in the cytosol. TetrahydrofolateL-glutamate gamma-ligase (ADP-forming) (EC 6.3.2.17), encoded by 886886.3.2968_11_19.peg.
- 2-Amino-4-hydroxy-6-hydroxymethyl-7,8-dihydropteridine diphosphate + 4-Aminobenzoate → Dihydropteroate + Diphosphate in the cytosol. dihydropteroate synthase (EC 2.5.1.15), encoded by 886886.3.286.peg.
- 10-Formyltetrahydrofolate + ATP + 4 L-glutamate → 10-formyltetrahydrofolate-[Glu](5) + ADP + 3 Water + proton + hydrogenphosphate in the cytosol. Folylpolyglutamate Synthetase (10Fthf) (EC 6.3.2.17), encoded by AB210_RS0104875 and AB210_RS0104875.
- 7,8-dihydroneopterin 3-triphosphate(4-) + 3 Water → Dihydroneopterin + 2 proton + 3 hydrogenphosphate in the cytosol. alkaline phosphatase (Dihydroneopterin) (EC 3.1.3.1), encoded by AB210_RS22625.
- Dihydroneopterin → 2-Amino-4-hydroxy-6-hydroxymethyl-7,8-dihydropteridine + glycolaldehyde in the cytosol. dihydroneopterin aldolase (EC 4.1.2.25), encoded by 886886.3.2004_7.peg.
- 2-Amino-4-hydroxy-6-hydroxymethyl-7,8-dihydropteridine + ATP → 2-Amino-4-hydroxy-6-hydroxymethyl-7,8-dihydropteridine diphosphate + AMP + proton in the cytosol. 2-amino-4-hydroxy-6-hydroxymethyldihydropteridine diphosphokinase (EC 2.7.6.3), encoded by 886886.3.1352.peg or 886886.3.2003.peg.
- meso-2,6-Diaminoheptanedioate + Water + Nicotinamide adenine dinucleotide phosphate ⇌ proton + L-2-Amino-6-oxopimelate + Nicotinamide adenine dinucleotide phosphate - reduced + Ammonium in the cytosol. Meso-diaminopimelate D-dehydrogenase (EC 1.4.1.16), encoded by 886886.3.238.peg.
- 7,8-dihydroneopterin 3-triphosphate(4-) + Water → Dihydroneopterin monophosphate + proton + Diphosphate in the cytosol. Dihydroneopterin triphosphate pyrophosphatase (EC 3.6.1.-), no gene assigned.
- Dihydroneopterin monophosphate + Water → Dihydroneopterin + hydrogenphosphate in the cytosol. Dihydroneopterin monophosphate dephosphorylase (EC 3.6.1.-), no gene assigned.
- 5-formyltetrahydrofolate(2-) + ATP → ADP + 5,10-Methenyltetrahydrofolate + hydrogenphosphate in the cytosol. 5-Formethyltetrahydrofolate Cyclo-Ligase (EC 6.3.3.2), encoded by AB210_RS23440.
- Water + 5,10-Methenyltetrahydrofolate ⇌ 10-Formyltetrahydrofolate + proton in the cytosol. Methenyltetrahydrofolate Cyclohydrolase (EC 3.5.4.9), encoded by AB210_RS07030 and AB210_RS07030.
- 10-Formyltetrahydrofolate + Water → Formate + proton + 5,6,7,8-Tetrahydrofolate in the cytosol. formyltetrahydrofolate deformylase (EC 3.5.1.10), encoded by AB210_RS22560.
- 5,10-Methylenetetrahydrofolate + Nicotinamide adenine dinucleotide phosphate ⇌ 5,10-Methenyltetrahydrofolate + Nicotinamide adenine dinucleotide phosphate - reduced in the cytosol. Methylenetetrahydrofolate Dehydrogenase (NADP) (EC 1.5.1.5), encoded by AB210_RS07030 and AB210_RS07030.
- 5-Methyltetrahydrofolate + Nicotinamide adenine dinucleotide phosphate ⇌ 2 proton + 5,10-Methylenetetrahydrofolate + Nicotinamide adenine dinucleotide phosphate - reduced in the cytosol. methylenetetrahydrofolate reductase NADPH2 (EC 1.5.1.20), encoded by AB210_RS18660 or AB210_RS14355.
- GTP + Water → Formamidopyrimidine nucleoside triphosphate in the cytosol. GTP 7, 8-8, 9-Dihydrolase (EC 3.5.4.16), encoded by AB210_RS22125.
- Formamidopyrimidine nucleoside triphosphate + Water → 2,5-Diaminopyrimidine nucleoside triphosphate + Formate + proton in the cytosol. Formamidopyrimidine Nucleoside Triphosphate 7, 8-8, 9-Dihydrolase (EC 3.5.4.16), encoded by AB210_RS22125.
- 2,5-Diaminopyrimidine nucleoside triphosphate → 2,5-Diamino-6-(5-triphosphoryl-3,4-trihydroxy-2-oxopentyl)- amino-4-oxopyrimidine in the cytosol. GTP 7, 8-8, 9-Dihydrolase (EC 3.5.4.16), encoded by AB210_RS22125.
- 7,8-dihydroneopterin 3-triphosphate(4-) + Water → 2,5-Diamino-6-(5-triphosphoryl-3,4-trihydroxy-2-oxopentyl)- amino-4-oxopyrimidine in the cytosol. 2-Amino-4-Hydroxy-6- (Erythro-1, 2, 3-Trihydroxypropyl) Dihydropteridine Triphosphate 7, 8-8, 9-Dihydrolase (EC 3.5.4.16), encoded by AB210_RS22125.

Genes: 886886.3.167.peg, 886886.3.309_22.peg, 886886.3.3432_21.peg, AB210_RS22625, 886886.3.238.peg, AB210_RS22590, 886886.3.2930_12.peg, 886886.3.3537_12.peg, 886886.3.2968_11_19.peg, 886886.3.2004_7.peg, AB210_RS07065, 886886.3.286.peg, AB210_RS0104875, AB210_RS23440, AB210_RS22560, 886886.3.1352.peg, 886886.3.2003.peg, AB210_RS18660, AB210_RS14355, AB210_RS07030, AB210_RS22125

Subsystem: Folate metabolism